One subsystem of 253.52 (emmamglass/ProbioticsAndWomensHealth), a genome-scale metabolic model of Chryseobacterium indologenes: 9 reactions and 23 genes.
The model file names no subsystems; reactions are grouped by the subsystem or pathway that their identifiers have in BiGG, VMH, KEGG or MetaCyc, so a group may be only a fragment of its pathway.
Gene identifiers with a prefix, such as cio:CEQ15_21230, appear to be sequence matches in KEGG and can belong to other species.

reaction | equation | compartment | EC | gene rule | PMID
(S)-3-Hydroxybutanoyl-CoA:NADP+ oxidoreductase | NADPH + H+ + Acetoacetyl-CoA <-> NADP + (S)-3-Hydroxybutyryl-CoA | cytosol | 1.1.1.157 | cio:CEQ15_21230 or cio:CEQ15_09870 | -
3-hydroxypimeloyl-CoA:NAD+ oxidoreductase | 3-Hydroxypimelyl-CoA + NAD <-> 3-Ketopimelyl-CoA + NADH + H+ | cytosol | 1.1.1.259 | ngv:CDO52_07320 or cio:CEQ15_05470 | -
dicarboxylate 3oxoacyl-coa thiolase (c7:0) | CoA + 3-Ketopimelyl-CoA <-> Acetyl-CoA + Glutaryl-CoA | cytosol | 2.3.1.- | cio:CEQ15_21250 or cio:CEQ15_05460 | -
Catechol:oxygen 2,3-oxidoreductase(decyclizing) | Catechol + O2 -> 2-Hydroxymuconic semialdehyde + H+ | cytosol | 1.13.11.2 | sdj:NCTC13534_00262 or miz:BAB75_22750 | -
2,3-dihydroxybenzenesulfonate 2,3-dioxygenase | 3-Sulfocatechol + H2O + O2 -> 2-Hydroxymuconate + 2 H+ + Sulfite | cytosol | 1.13.11.2 | sdj:NCTC13534_00262 or miz:BAB75_22750 | -
Protocatechuate:oxygen 3,4-oxidoreductase (decyclizing) | Protocatechuate + O2 -> 3-Carboxy-cis,cis-muconate + 2 H+ | cytosol | 1.13.11.3 | rag:B739_1836 | -
4-Carboxymuconolactone carboxy-lyase | 4-Carboxymuconolactone + H+ -> CO2 + 3-oxoadipate-enol-lactone | cytosol | 4.1.1.44 | fad:CDH04_06500 or aber:BSR55_14225 or puv:PUV_17820 | -
4-Carboxymethylbut-3-en-4-olide enol-lactonohydrolase | 3-oxoadipate-enol-lactone + H2O <-> 3-Oxoadipate + H+ | cytosol | 3.1.1.24 | mbah:HYN46_01870 or bdc:DOE51_00460 or mfc:BRM9_1198 or zpr:ZPR_1295 or yin:CH53_2971 or pcq:PcP3B5_44910 or gah:GAH_00654 or ccro:CMC5_014800 or pci:PCH70_39020 or mpd:MCP_0901 | -
2-Hydroxy-4-oxobutane-1,2,4-tricarboxylate 2,3-hydro-lyase | 4-Carboxy-4-hydroxy-2-oxoadipate <-> 4-Oxalomesaconate + H2O | cytosol | 4.2.1.83 | ttf:THTE_3324 | -

Genes: mbah:HYN46_01870, bdc:DOE51_00460, mfc:BRM9_1198, zpr:ZPR_1295, yin:CH53_2971, pcq:PcP3B5_44910, gah:GAH_00654, ccro:CMC5_014800, pci:PCH70_39020, mpd:MCP_0901, cio:CEQ15_21230, cio:CEQ15_09870, ngv:CDO52_07320, cio:CEQ15_05470, cio:CEQ15_21250, cio:CEQ15_05460, sdj:NCTC13534_00262, miz:BAB75_22750, rag:B739_1836, fad:CDH04_06500, aber:BSR55_14225, puv:PUV_17820, ttf:THTE_3324

Subsystem: Benzoate degradation